One subsystem of Thermotoga maritima MSB8 (gregmedlock/community_modeling), a genome-scale metabolic model of Thermotoga maritima MSB8: 31 reactions and 14 genes.

1. Cytidylate kinase (CMP), EC 2.7.4.14, 2.7.4.25
   ATP + CMP <-> ADP + CDP  (cytosol)
   Genes: cmk

2. Nucleoside-diphosphate kinase (ATP:UDP), EC 2.7.4.6
   ATP + UDP <-> ADP + UTP  (cytosol)

3. CTP synthase (glutamine), EC 6.3.4.2
   ATP + L-Glutamine + H2O + UTP -> ADP + CTP + L-Glutamate + 2 H+ + Phosphate  (cytosol)
   Genes: pyrG

4. Nucleoside triphosphate pyrophosphorylase (ctp), EC 3.6.1.65, 3.6.1.8, 3.6.1.9
   CTP + H2O -> CMP + H+ + Diphosphate  (cytosol)
   Genes: TM0913

5. Ribonucleoside triphosphate reductase CTP, EC 1.17.4.2
   CTP + Reduced thioredoxin -> DCTP + H2O + Oxidized thioredoxin  (cytosol)
   Genes: TM0385

6. Nucleoside-diphosphate kinase (ATP:dCDP), EC 2.7.4.6
   ATP + DCDP <-> ADP + DCTP  (cytosol)

7. Nucleoside triphosphate pyrophosphorylase (dctp), EC 3.6.1.12, 3.6.1.65, 3.6.1.9
   DCTP + H2O -> DCMP + H+ + Diphosphate  (cytosol)
   Genes: TM0913

8. Cytidylate kinase (dCMP), EC 2.7.4.13, 2.7.4.14, 2.7.4.25
   ATP + DCMP <-> ADP + DCDP  (cytosol)
   Genes: cmk

9. DCMP deaminase, EC 3.5.4.12
   DCMP + H2O + H+ <-> DUMP + Ammonium  (cytosol)
   Genes: TM0404

10. 5'-nucleotidase (dUMP), EC 3.1.3.5, 3.1.3.89
   DUMP + H2O -> Deoxyuridine + Phosphate  (cytosol)
   Genes: TM1662

11. Deoxyuridine kinase (ATP:Deoxyuridine), EC 2.7.1.145, 2.7.1.21
   ATP + Deoxyuridine -> ADP + DUMP + H+  (cytosol)
   Genes: TM0401

12. Thymidylate synthase (FAD dependent), EC 2.1.1.148
   DUMP + H+ + 5,10-Methylenetetrahydrofolate + Nicotinamide adenine dinucleotide phosphate - reduced -> DTMP + Nicotinamide adenine dinucleotide phosphate + 5,6,7,8-Tetrahydrofolate  (cytosol)
   Genes: thyX

13. DTMP kinase, EC 2.7.4.12, 2.7.4.13, 2.7.4.9
   ATP + DTMP <-> ADP + DTDP  (cytosol)
   Genes: TM1099

14. Nucleoside-diphosphate kinase (ATP:dTDP), EC 2.7.4.6
   ATP + DTDP <-> ADP + DTTP  (cytosol)

15. Nucleoside triphosphate pyrophosphorylase (dttp), EC 3.6.1.19, 3.6.1.9
   DTTP + H2O -> DTMP + H+ + Diphosphate  (cytosol)
   Genes: TM0913

16. 5'-nucleotidase (dTMP), EC 3.1.3.35, 3.1.3.5, 3.1.3.89
   DTMP + H2O -> Phosphate + Thymidine  (cytosol)
   Genes: TM1662

17. Thymidine kinase (ATP:thymidine), EC 2.7.1.145, 2.7.1.21
   ATP + Thymidine -> ADP + DTMP + H+  (cytosol)
   Genes: TM0401

18. Thymidine phosphorylase, EC 2.4.2.2, 2.4.2.4
   Phosphate + Thymidine <-> 2-Deoxy-D-ribose 1-phosphate + Thymine  (cytosol)
   Genes: TM1653

19. Uridylate kinase (dUMP), EC 2.7.4.13, 2.7.4.4, 2.7.4.9
   ATP + DUMP <-> ADP + DUDP  (cytosol)
   Genes: cmk

20. 5'-nucleotidase (dCMP), EC 3.1.3.5, 3.1.3.89
   DCMP + H2O -> Deoxycytidine + Phosphate  (cytosol)
   Genes: TM1662

21. Nucleoside triphosphate pyrophosphorylase (utp), EC 3.6.1.8, 3.6.1.9
   H2O + UTP -> H+ + Diphosphate + UMP  (cytosol)
   Genes: TM0913

22. 5'-nucleotidase (UMP), EC 3.1.3.5
   H2O + UMP -> Phosphate + Uridine  (cytosol)
   Genes: TM1662 or ushA

23. Uridine kinase ATPUridine, EC 2.7.1.213, 2.7.1.48
   ATP + Uridine -> ADP + H+ + UMP  (cytosol)
   Genes: TM0751

24. Uridine kinase (GTP:Uridine), EC 2.7.1.48
   GTP + Uridine -> GDP + H+ + UMP  (cytosol)
   Genes: TM0751

25. Ribonucleoside triphosphate reductase UTP, EC 1.17.4.2
   Reduced thioredoxin + UTP -> DUTP + H2O + Oxidized thioredoxin  (cytosol)
   Genes: TM0385

26. DUTP diphosphatase, EC 3.6.1.-, 3.6.1.23, 3.6.1.9
   DUTP + H2O -> DUMP + H+ + Diphosphate  (cytosol)
   Genes: TM0913

27. 5'-nucleotidase (CMP), EC 3.1.3.5, 3.1.3.91
   CMP + H2O -> Cytidine + Phosphate  (cytosol)
   Genes: TM1662 or ushA

28. Cytidine deaminase, EC 3.5.4.5
   Cytidine + H2O + H+ -> Ammonium + Uridine  (cytosol)
   Genes: TM0846

29. Cytidine kinase (GTP), EC 2.7.1.213, 2.7.1.48
   Cytidine + GTP -> CMP + GDP + H+  (cytosol)
   Genes: TM0751

30. Pyrimidine-nucleoside phosphorylase (cytosine), EC 2.4.2.2
   Cytosine + Alpha-D-Ribose 1-phosphate -> Cytidine + Phosphate  (cytosol)
   Genes: TM1653

31. Uracil phosphoribosyltransferase, EC 2.4.2.9
   5-Phospho-alpha-D-ribose 1-diphosphate + Uracil -> Diphosphate + UMP  (cytosol)
   Genes: upp

Genes: pyrG, TM0846, TM0751, cmk, TM0404, TM1099, TM0401, TM0913, TM1662, ushA, TM1653, TM0385, thyX, upp

Subsystem: Pyrimidine Metabolism